AGORA 1.03 Parabacteroides johnsonii DSM 18315: Fructose and mannose metabolism
Organism: Parabacteroides johnsonii DSM 18315
12 reactions and 15 genes.

- D-Fructose 1-phosphate ⇌ Dihydroxyacetone phosphate + D-Glyceraldehyde in the cytosol. D-Fructose 1-Phosphate D-Glyceraldehyde-3-Phosphate-Lyase (EC 4.1.2.13), encoded by 537006.5.peg.2339.
- L-Rhamnulose 1-phosphate ⇌ Dihydroxyacetone phosphate + (S)-lactaldehyde in the cytosol. Rhamnulose-1-phosphate aldolase (EC 4.1.2.19), encoded by 537006.5.peg.1810.
- ATP + D-Mannose → ADP + proton + D-Mannose 6-phosphate in the cytosol. Hexokinase (D-Mannose:ATP) (EC 2.7.1.1, 2.7.1.7), no gene assigned.
- D-Mannose 6-phosphate ⇌ D-Fructose 6-phosphate in the cytosol. Mannose-6-Phosphate Isomerase (EC 5.3.1.8), encoded by 537006.5.peg.2580.
- D-Mannose 1-phosphate ⇌ D-Mannose 6-phosphate in the cytosol. Phosphomannomutase (EC 5.4.2.8), encoded by 537006.5.peg.963.
- GDP + proton + D-Mannose 1-phosphate → GDP-alpha-D-mannose(2-) + hydrogenphosphate in the cytosol. Mannose-1-Phosphate Guanylyltransferase (GDP) (EC 2.7.7.22), encoded by 537006.5.peg.203 or 537006.5.peg.2745.
- GDP-alpha-D-mannose(2-) → GDP-4-dehydro-6-deoxy-alpha-D-mannose(2-) + Water in the cytosol. GDP-D-Mannose Dehydratase (EC 4.2.1.47), encoded by 537006.5.peg.1102.
- GDP-4-dehydro-6-deoxy-alpha-D-mannose(2-) + proton + Nicotinamide adenine dinucleotide phosphate - reduced → GDP-L-fucose(2-) + Nicotinamide adenine dinucleotide phosphate in the cytosol. GDP-L-Fucose Synthase (EC 1.1.1.271), encoded by 537006.5.peg.1101.
- L-Rhamnose ⇌ L-Rhamnulose in the cytosol. L-rhamnose isomerase (EC 5.3.1.14), encoded by 537006.5.peg.1808.
- ATP + L-Rhamnulose → ADP + proton + L-Rhamnulose 1-phosphate in the cytosol. rhamnulokinase (EC 2.7.1.5), encoded by 537006.5.peg.1806 and 537006.5.peg.1807.
- D-glucose ⇌ D-Fructose in the cytosol. xylose isomerase (EC 5.3.1.5), encoded by 537006.5.peg.852.
- ATP + D-Fructose → ADP + D-Fructose 6-phosphate + proton in the cytosol. Hexokinase (D-Fructose:ATP) (EC 2.7.1.1, 2.7.1.4), encoded by 537006.5.peg.212 or 537006.5.peg.2274 or 537006.5.peg.395.